# Cardiolipin Biosynthesis CL(16:0/16:0/20:0/20:3(5Z,8Z,11Z)) (SMP0083442, PW084460)

Organism: Caenorhabditis elegans
Category: Metabolite Pathway / Metabolic

## Description
Cardiolipin (CL) is an important component of the inner mitochondrial membrane where it constitutes about 20% of the total lipid composition. It is essential for the optimal function of numerous enzymes that are involved in mitochondrial energy metabolism (Wikipedia). Cardiolipin biosynthesis occurs mainly in the mitochondria, but there also exists an alternative synthesis route for CDP-diacylglycerol that takes place in the endoplasmic reticulum. This second route may supplement this pathway. All membrane-localized enzymes are coloured dark green in the image. First, dihydroxyacetone phosphate (or glycerone phosphate) from glycolysis is used by the cytosolic enzyme glycerol-3-phosphate dehydrogenase [NAD(+)] to synthesize sn-glycerol 3-phosphate. Second, the mitochondrial outer membrane enzyme glycerol-3-phosphate acyltransferase esterifies an acyl-group to the sn-1 position of sn-glycerol 3-phosphate to form 1-acyl-sn-glycerol 3-phosphate (lysophosphatidic acid or LPA). Third, the enzyme 1-acyl-sn-glycerol-3-phosphate acyltransferase converts LPA into phosphatidic acid (PA or 1,2-diacyl-sn-glycerol 3-phosphate) by esterifying an acyl-group to the sn-2 position of the glycerol backbone. PA is then transferred to the inner mitochondrial membrane to continue cardiolipin synthesis. Fourth, magnesium-dependent phosphatidate cytidylyltransferase catalyzes the conversion of PA into CDP-diacylglycerol. Fifth, CDP-diacylglycerol--glycerol-3-phosphate 3-phosphatidyltransferase synthesizes phosphatidylglycerophosphate (PGP). Sixth, phosphatidylglycerophosphatase and protein-tyrosine phosphatase dephosphorylates PGP to form phosphatidylglycerol (PG). Last, cardiolipin synthase catalyzes the synthesis of cardiolipin by transferring a phosphatidyl group from a second CDP-diacylglycerol to PG.

## Proteins
Probable glycerol-3-phosphate dehydrogenase 2 (gpdh-2, P34517); Probable cardiolipin synthase (CMP-forming) (crls-1, O01916); Uncharacterized protein (F13D11.3, Q19388); CDP-diacylglycerol--glycerol-3-phosphate 3-phosphatidyltransferase (pgs-1, Q9BL79); Phosphatidate cytidylyltransferase (cdgs-1, P53439); Putative 1-acyl-sn-glycerol-3-phosphate acyltransferase acl-1 (acl-1, Q93841); Probable glycerol-3-phosphate acyltransferase, mitochondrial (acl-6, Q22949)

## Metabolites
CDP-DG(16:0/16:0); CDP-DG(20:0/20:3(5Z,8Z,11Z)); CL(16:0/16:0/20:0/20:3(5Z,8Z,11Z)); Coenzyme A; Cytidine monophosphate; Cytidine triphosphate; Dihydroxyacetone phosphate; Glycerol 3-phosphate; Hydrogen Ion; LPA(16:0/0:0); NAD; NADH; PA(16:0/16:0); PG(16:0/16:0); PGP(16:0/16:0); Palmityl-CoA; Phosphate; Pyrophosphate; Water

## Reactions and transport
1. NADH + Dihydroxyacetone phosphate + Hydrogen Ion => NAD + Glycerol 3-phosphate; catalysed by Glycerol-3-phosphate dehydrogenase [NAD(+)], cytoplasmic (gpdh-2)
2. Palmityl-CoA + Glycerol 3-phosphate => Coenzyme A + LPA(16:0/0:0); catalysed by Probable glycerol-3-phosphate acyltransferase, mitochondrial (acl-6)
3. Palmityl-CoA + LPA(16:0/0:0) => Coenzyme A + PA(16:0/16:0); catalysed by Putative 1-acyl-sn-glycerol-3-phosphate acyltransferase acl-1 (acl-1)
4. Transport: PA(16:0/16:0) [Mitochondrial Outer Membrane] => PA(16:0/16:0) [Mitochondrial Inner Membrane]
5. Cytidine triphosphate + PA(16:0/16:0) => Pyrophosphate + CDP-DG(16:0/16:0); catalysed by Phosphatidate cytidylyltransferase (cdgs-1); EC 2.7.7.41
6. Glycerol 3-phosphate + CDP-DG(16:0/16:0) => Cytidine monophosphate + PGP(16:0/16:0); catalysed by CDP-diacylglycerol--glycerol-3-phosphate 3-phosphatidyltransferase (pgs-1); EC 2.7.8.5
7. Water + PGP(16:0/16:0) => PG(16:0/16:0) + Phosphate; catalysed by Uncharacterized protein (F13D11.3)
8. PG(16:0/16:0) + CDP-DG(20:0/20:3(5Z,8Z,11Z)) => Cytidine monophosphate + CL(16:0/16:0/20:0/20:3(5Z,8Z,11Z)); catalysed by Probable cardiolipin synthase (CMP-forming) (crls-1)

## Linked pathways
Glycolysis via Dihydroxyacetone phosphate

## References
PMID 22409430, PMID 28978773, PMID 26121959, PMID 7906398, PMID 9851916, PMID 24449268